One subsystem of Path2Models BMID000000140634, a genome-scale metabolic model of Rickettsia rickettsii str. Hauke: 5 reactions and 5 genes.
The model assigns no subsystems; reactions are grouped by the KEGG pathway of their KEGG reaction, so a group may be only a fragment of its pathway. Arrows are two-way because the pipeline did not curate directions.

reaction | equation | compartment | EC | gene rule | PMID
UDP-N-acetylmuramoyl-L-alanine:D-glutamate ligase(ADP-forming) | H(+) + ADP + phosphate + UDP-N-acetylmuramoyl-L-alanyl-D-glutamate(4-) <=> UDP-N-acetylmuramoyl-L-alaninate(3-) + ATP + D-glutamate | intracellular | 6.3.2.9 | RPM_03130 | -
UDP-N-acetylmuramate:L-alanine ligase (ADP-forming) | H(+) + UDP-N-acetylmuramoyl-L-alaninate(3-) + ADP + phosphate <=> ATP + L-alanine zwitterion + UDP-N-acetyl-alpha-D-muramate | intracellular | 6.3.2.8 | RPM_01865 | -
L-Glutamine amidohydrolase | H2O + L-glutamine zwitterion <=> NH4(+) + L-glutamate | intracellular | 1.4.1.13, 1.4.7.1, 3.5.1.2, 3.5.1.38, 4.3.3.6, 6.3.5.4, 6.3.5.5 | RPM_03765 | -
L-glutamate:NAD+ oxidoreductase (deaminating) | H2O + NAD(+) + L-glutamate <=> H(+) + NADH(2-) + NH4(+) + 2-oxoglutarate | intracellular | 1.4.1.2, 1.4.1.3, 1.4.1.4 | RPM_06480 or RPM_00700 | -
L-Glutamate:NADP+ oxidoreductase (deaminating) | H2O + NADP(+) + L-glutamate <=> H(+) + NH4(+) + 2-oxoglutarate + NADPH | intracellular | 1.4.1.13, 1.4.1.2, 1.4.1.3, 1.4.1.4 | RPM_00700 or RPM_06480 | -

Genes: RPM_06480, RPM_00700, RPM_01865, RPM_03130, RPM_03765

Subsystem: D-Glutamine and D-glutamate metabolism